Terpenoid backbone biosynthesis in Rhodopirellula baltica SH 1
Subsystem of KBase model GCF_000196115.1, a genome-scale metabolic model of Rhodopirellula baltica SH 1. It holds 13 reactions and 8 genes.
The model file names no subsystems; reactions are grouped by the subsystem or pathway that their identifiers have in BiGG, VMH, KEGG or MetaCyc, so a group may be only a fragment of its pathway.

1. dimethyallyl diphosphate:NADP+ oxidoreductase (rxn04996_c0), EC 1.17.1.2
   NADPH + H+ + 1-Hydroxy-2-methyl-2-butenyl 4-diphosphate → H2O + NADP + DMAPP  (cytosol)
   Genes: RB9288

2. Dimethylallyl-diphosphate:isopentenyl-diphosphate (rxn01213_c0), EC 2.5.1.1
   Isopentenyldiphosphate + DMAPP → PPi + H+ + Geranyldiphosphate  (cytosol)
   Genes: RB5932 and RB2144

3. Geranyl-diphosphate:isopentenyl-diphosphate geranyltrans-transferase (rxn01466_c0), EC 2.5.1.10
   Isopentenyldiphosphate + Geranyldiphosphate → PPi + H+ + Farnesyldiphosphate  (cytosol)
   Genes: RB5932 and RB2144

4. trans,trans-Farnesyl-diphosphate:isopentenyl-diphosphate farnesyltranstransferase (rxn01486_c0), EC 2.5.1.29
   Isopentenyldiphosphate + Farnesyldiphosphate → PPi + H+ + Geranylgeranyl diphosphate  (cytosol)
   Genes: RB5932

5. Undecaprenyl diphosphate synthase (rxn09345_c0), EC 2.5.1.31
   8 Isopentenyldiphosphate + Farnesyldiphosphate ⇌ 8 PPi + 8 H+ + Bactoprenyl diphosphate  (cytosol)
   Genes: RB10335

6. (2E,6E)-farnesyl-diphosphate:isopentenyl-diphosphate farnesyltranstransferase (adding 3 isopentenyl units) (rxn13477_c0), EC 2.5.1.83
   3 Isopentenyldiphosphate + Farnesyldiphosphate → 3 PPi + 3 H+ + all-trans-Hexaprenyl diphosphate  (cytosol)

7. 1-Deoxy-D-xylulose-5-phosphate isomeroreductase (rxn03958_c0), EC 1.1.1.267
   NADP + 2-C-methyl-D-erythritol4-phosphate ⇌ NADPH + H+ + 1-deoxy-D-xylulose5-phosphate  (cytosol)
   Genes: RB5568

8. 1-hydroxy-2-methyl-2-(E)-butenyl 4-diphosphate reductase (dmpp) (rxn08352_c0), EC 1.17.1.2
   NADH + H+ + 1-Hydroxy-2-methyl-2-butenyl 4-diphosphate → H2O + NAD + DMAPP  (cytosol)
   Genes: RB9288

9. isopentenyl-diphosphate:NAD+ oxidoreductase (rxn08756_c0), EC 1.17.1.2
   NADH + H+ + 1-Hydroxy-2-methyl-2-butenyl 4-diphosphate → H2O + NAD + Isopentenyldiphosphate  (cytosol)
   Genes: RB9288

10. CTP: 2-C-Methyl-D-erythritol 4-phosphate cytidylyltransferase (rxn03907_c0), EC 2.7.7.60
   CTP + 2-C-methyl-D-erythritol4-phosphate ⇌ PPi + 4--cytidine5-diphospho-2-C-methyl-D-erythritol  (cytosol)
   Genes: RB9133

11. ATP:4-(Cytidine 5'-diphospho)-2-C-methyl-D-erythritol 2-phosphotransferase (rxn03908_c0), EC 2.7.1.148
   ATP + 4--cytidine5-diphospho-2-C-methyl-D-erythritol ⇌ ADP + H+ + 2-phospho-4--cytidine5-diphospho-2-C-methyl-D-erythritol  (cytosol)
   Genes: RB10537

12. 2-Phospho-4-(cytidine 5'-diphospho)-2-C-methyl-D-erythritol CMP-lyase (cyclizing) (rxn03910_c0), EC 4.6.1.12
   2-phospho-4--cytidine5-diphospho-2-C-methyl-D-erythritol ⇌ CMP + 2-C-methyl-D-erythritol2-4-cyclodiphosphate  (cytosol)
   Genes: RB3451

13. isopentenyl-diphosphate:NAD(P)+ oxidoreductase (rxn04113_c0), EC 1.17.1.2
   NADPH + H+ + 1-Hydroxy-2-methyl-2-butenyl 4-diphosphate → H2O + NADP + Isopentenyldiphosphate  (cytosol)
   Genes: RB9288

Genes: RB9288, RB5932, RB5568, RB3451, RB10537, RB9133, RB2144, RB10335